De Novo Triacylglycerol Biosynthesis TG(20:2(11Z,14Z)/20:4(8Z,11Z,14Z,17Z)/20:5(5Z,8Z,11Z,14Z,17Z)) (SMP0034730, PW035632)

Organism: Homo sapiens
Category: Metabolic

Reactions:
1. NADH + Dihydroxyacetone phosphate + Hydrogen Ion => NAD + Glycerol 3-phosphate; catalyst: Glycerol-3-phosphate dehydrogenase [NAD(+)], cytoplasmic (GPD1)
2. Eicosadienoyl-CoA + Glycerol 3-phosphate => Coenzyme A + LPA(20:2(11Z,14Z)/0:0); catalyst: Glycerol-3-phosphate acyltransferase 1, mitochondrial (GPAM)
3. Eicosatetraenoyl-CoA + LPA(20:2(11Z,14Z)/0:0) => Coenzyme A + PA(20:2(11Z,14Z)/20:4(8Z,11Z,14Z,17Z)); catalyst: 1-acyl-sn-glycerol-3-phosphate acyltransferase alpha (AGPAT1)
4. Water + PA(20:2(11Z,14Z)/20:4(8Z,11Z,14Z,17Z)) => DG(20:2(11Z,14Z)/20:4(8Z,11Z,14Z,17Z)/0:0) + Phosphate; catalyst: Phosphatidate phosphatase LPIN1 (LPIN1)
5. Eicosapentaenoyl-CoA + DG(20:2(11Z,14Z)/20:4(8Z,11Z,14Z,17Z)/0:0) => Coenzyme A + TG(20:2(11Z,14Z)/20:4(8Z,11Z,14Z,17Z)/20:5(5Z,8Z,11Z,14Z,17Z)); catalyst: Diacylglycerol O-acyltransferase 1 (DGAT1)

Linked pathways:
Glycolysis via Dihydroxyacetone phosphate

Proteins:
Glycerol-3-phosphate acyltransferase 1, mitochondrial (GPAM, Q9HCL2); Glycerol-3-phosphate dehydrogenase [NAD(+)], cytoplasmic (GPD1, P21695); 1-acyl-sn-glycerol-3-phosphate acyltransferase alpha (AGPAT1, Q99943); Diacylglycerol O-acyltransferase 1 (DGAT1, O75907); Phosphatidate phosphatase LPIN1 (LPIN1, Q14693)

Metabolites:
Coenzyme A; DG(20:2(11Z,14Z)/20:4(8Z,11Z,14Z,17Z)/0:0); Dihydroxyacetone phosphate; Eicosadienoyl-CoA; Eicosapentaenoyl-CoA; Eicosatetraenoyl-CoA; Glycerol 3-phosphate; Hydrogen Ion; LPA(20:2(11Z,14Z)/0:0); NAD; NADH; PA(20:2(11Z,14Z)/20:4(8Z,11Z,14Z,17Z)); Phosphate; TG(20:2(11Z,14Z)/20:4(8Z,11Z,14Z,17Z)/20:5(5Z,8Z,11Z,14Z,17Z)); Water

Summary:
A triglyceride (TG, triacylglycerol, TAG, or triacylglyceride) is an ester derived from glycerol and three fatty acids. Triglycerides are the main constituents of body fat in humans and other animals, as well as vegetable fat. They are also present in the blood to enable the bidirectional transference of adipose fat and blood glucose from the liver, and are a major component of human skin oils. (Wikipedia) De novo biosynthesis of triglycerides is also known as the phosphatidic acid pathway, and it is mainly associated with the liver and adipose tissue. All membrane-localized enzymes are coloured dark green in the image. First, dihydroxyacetone phosphate (or glycerone phosphate) from glycolysis is used by the cytosolic enzyme glycerol-3-phosphate dehydrogenase [NAD(+)] to synthesize sn-glycerol 3-phosphate. Second, the mitochondrial outer membrane enzyme glycerol-3-phosphate acyltransferase esterifies an acyl-group to the sn-1 position of sn-glycerol 3-phosphate to form 1-acyl-sn-glycerol 3-phosphate (lysophosphatidic acid or LPA). The next three steps are localized to the endoplasmic reticulum membrane. The enzyme 1-acyl-sn-glycerol-3-phosphate acyltransferase converts LPA into phosphatidic acid (1,2-diacyl-sn-glycerol 3-phosphate) by esterifying an acyl-group to the sn-2 position of the glycerol backbone. Next, magnesium-dependent phosphatidate phosphatase catalyzes the conversion of phosphatidic acid into diacylglycerol. Last, the enzyme diacylglycerol O-acyltransferase synthesizes triacylglycerol from diacylglycerol and a fatty acyl-CoA.

References:
PMID 18238778, PMID 21873652, PMID 16214399, PMID 8944226, PMID 24549054, PMID 7772607, PMID 14702039, PMID 17974005